# Carbon metabolism - Dolichospermum compactum
KEGG pathway dcm01200
Organism: Dolichospermum compactum (Prokaryotes > Bacteria > Cyanobacteriota > Dolichospermum)
Projected from a reference pathway through KEGG orthologs, so not all of it need apply to this organism.
Only part of this genome's gene assignments is listed here.
Class: Pathway map

Carbon metabolism is the most basic aspect of life. This map presents an overall view of central carbon metabolism, where the number of carbons is shown for each compound denoted by a circle, excluding a cofactor (CoA, CoM, THF, or THMPT) that is replaced by an asterisk. The map contains carbon utilization pathways of glycolysis (map00010), pentose phosphate pathway (map00030), and citrate cycle (map00020), and six known carbon fixation pathways (map00710 and map00720) as well as some pathways of methane metabolism (map00680). The six carbon fixation pathways are: (1) reductive pentose phosphate cycle (Calvin cycle) in plants and cyanobacteria that perform oxygenic photosynthesis, (2) reductive citrate cycle in photosynthetic green sulfur bacteria and some chemolithoautotrophs, (3) 3-hydroxypropionate bi-cycle in photosynthetic green nonsulfur bacteria, two variants of 4-hydroxybutyrate pathways in Crenarchaeota called (4) hydroxypropionate-hydroxybutyrate cycle and (5) dicarboxylate-hydroxybutyrate cycle, and (6) reductive acetyl-CoA pathway in methanogenic bacteria.

## Reductive pentose phosphate cycle (Calvin cycle) (module M00165, complete in this genome)
1. CO2 + D-Ribulose 1,5-bisphosphate => 3-Phospho-D-glycerate. D-Ribulose 1,5-bisphosphate + CO2 + H2O <=> 2 3-Phospho-D-glycerate (R00024, EC 4.1.1.39). Catalysed by ribulose-bisphosphate carboxylase large chain: NIES806_02580; ribulose-bisphosphate carboxylase small chain: NIES806_02560.
2. 3-Phospho-D-glycerate <=> 3-Phospho-D-glyceroyl phosphate. ATP + 3-Phospho-D-glycerate <=> ADP + 3-Phospho-D-glyceroyl phosphate (R01512, EC 2.7.2.3). Catalysed by phosphoglycerate kinase: NIES806_30780.
3. 3-Phospho-D-glyceroyl phosphate <=> D-Glyceraldehyde 3-phosphate. D-Glyceraldehyde 3-phosphate + Orthophosphate + NAD+ <=> 3-Phospho-D-glyceroyl phosphate + NADH + H+ (R01061, EC 1.2.1.12, 1.2.1.59). Catalysed by glyceraldehyde 3-phosphate dehydrogenase (phosphorylating): NIES806_11020; glyceraldehyde-3-phosphate dehydrogenase (NAD(P)+) (phosphorylating): NIES806_13310. Alternatively: D-Glyceraldehyde 3-phosphate + Orthophosphate + NADP+ <=> 3-Phospho-D-glyceroyl phosphate + NADPH + H+ (R01063, EC 1.2.1.59). Catalysed by glyceraldehyde-3-phosphate dehydrogenase (NAD(P)+) (phosphorylating): NIES806_13310.
4. D-Glyceraldehyde 3-phosphate <=> Glycerone phosphate (R01015, EC 5.3.1.1). Catalysed by triosephosphate isomerase (TIM): NIES806_34510.
5. D-Glyceraldehyde 3-phosphate + Glycerone phosphate <=> D-Fructose 1,6-bisphosphate. D-Fructose 1,6-bisphosphate <=> Glycerone phosphate + D-Glyceraldehyde 3-phosphate (R01068, EC 4.1.2.13). Catalysed by fructose-bisphosphate aldolase, class II: NIES806_05900.
6. D-Fructose 1,6-bisphosphate => D-Fructose 6-phosphate. D-Fructose 1,6-bisphosphate + H2O <=> D-Fructose 6-phosphate + Orthophosphate (R00762, EC 3.1.3.11). Catalysed by fructose-1,6-bisphosphatase I: fbp (NIES806_42890); fructose-1,6-bisphosphatase II / sedoheptulose-1,7-bisphosphatase: NIES806_21610.
7. D-Fructose 6-phosphate + D-Glyceraldehyde 3-phosphate <=> D-Erythrose 4-phosphate + D-Xylulose 5-phosphate (R01067, EC 2.2.1.1). Catalysed by transketolase: NIES806_24550, NIES806_24560, NIES806_29310.
8. D-Erythrose 4-phosphate + Glycerone phosphate => Sedoheptulose 1,7-bisphosphate. Sedoheptulose 1,7-bisphosphate <=> Glycerone phosphate + D-Erythrose 4-phosphate (R01829, EC 4.1.2.13). Catalysed by fructose-bisphosphate aldolase, class II: NIES806_05900.
9. From the product of step 7: D-Erythrose 4-phosphate + D-Fructose 6-phosphate <=> Sedoheptulose 7-phosphate + D-Glyceraldehyde 3-phosphate. Sedoheptulose 7-phosphate + D-Glyceraldehyde 3-phosphate <=> D-Erythrose 4-phosphate + D-Fructose 6-phosphate (R08575, EC 2.2.1.2). Catalysed by transaldolase: NIES806_11040, NIES806_13700.
10. From the product of step 8: Sedoheptulose 1,7-bisphosphate => Sedoheptulose 7-phosphate. Sedoheptulose 1,7-bisphosphate + H2O <=> Sedoheptulose 7-phosphate + Orthophosphate (R01845, EC 3.1.3.11, 3.1.3.37). Catalysed by fructose-1,6-bisphosphatase II / sedoheptulose-1,7-bisphosphatase: NIES806_21610.
11. Sedoheptulose 7-phosphate + D-Glyceraldehyde 3-phosphate <=> D-Ribose 5-phosphate + D-Xylulose 5-phosphate (R01641, EC 2.2.1.1). Catalysed by transketolase: NIES806_24550, NIES806_24560, NIES806_29310.
12. D-Ribose 5-phosphate <=> D-Ribulose 5-phosphate (R01056, EC 5.3.1.6). Catalysed by ribose 5-phosphate isomerase A: NIES806_35120.
13. From the product of step 11: D-Xylulose 5-phosphate <=> D-Ribulose 5-phosphate. D-Ribulose 5-phosphate <=> D-Xylulose 5-phosphate (R01529, EC 5.1.3.1). Catalysed by ribulose-phosphate 3-epimerase: NIES806_44530.
14. D-Ribulose 5-phosphate => D-Ribulose 1,5-bisphosphate. ATP + D-Ribulose 5-phosphate <=> ADP + D-Ribulose 1,5-bisphosphate (R01523, EC 2.7.1.19). Catalysed by phosphoribulokinase: NIES806_07420, NIES806_46040.

## Glycolysis (Embden-Meyerhof pathway), glucose => pyruvate (module M00001, complete in this genome)
1. alpha-D-Glucose => alpha-D-Glucose 6-phosphate. ATP + alpha-D-Glucose <=> ADP + alpha-D-Glucose 6-phosphate (R01786, EC 2.7.1.2). Catalysed by glucokinase: NIES806_01020; glucokinase: NIES806_07600, NIES806_46990. Alternatively: Polyphosphate + alpha-D-Glucose <=> Polyphosphate + alpha-D-Glucose 6-phosphate (R02189, EC 2.7.1.63). Catalysed by polyphosphate glucokinase: NIES806_35180.
2. alpha-D-Glucose 6-phosphate <=> D-Fructose 6-phosphate (R13199, EC 5.3.1.9). Catalysed by glucose-6-phosphate isomerase: NIES806_10420.
3. D-Fructose 6-phosphate => D-Fructose 1,6-bisphosphate. ATP + D-Fructose 6-phosphate <=> ADP + D-Fructose 1,6-bisphosphate (R00756, EC 2.7.1.11). Catalysed by ATP-dependent phosphofructokinase / diphosphate-dependent phosphofructokinase: pfkA (NIES806_24820).
4. D-Fructose 1,6-bisphosphate <=> Glycerone phosphate + D-Glyceraldehyde 3-phosphate. Reaction R01068 (NIES806_05900), as in step 5 of module M00165.
5. Glycerone phosphate <=> D-Glyceraldehyde 3-phosphate. Reaction R01015 (NIES806_34510), as in step 4 of module M00165.
6. D-Glyceraldehyde 3-phosphate <=> 3-Phospho-D-glyceroyl phosphate. Reaction R01061 (NIES806_11020, NIES806_13310), as in step 3 of module M00165. Alternatively: Reaction R01063 (NIES806_13310), as in step 3 of module M00165.
7. 3-Phospho-D-glyceroyl phosphate <=> 3-Phospho-D-glycerate. Reaction R01512 (NIES806_30780), as in step 2 of module M00165.
8. 3-Phospho-D-glycerate <=> 2-Phospho-D-glycerate. 2-Phospho-D-glycerate <=> 3-Phospho-D-glycerate (R01518, EC 5.4.2.12). Catalysed by 2,3-bisphosphoglycerate-independent phosphoglycerate mutase: NIES806_39860.
9. 2-Phospho-D-glycerate <=> Phosphoenolpyruvate. 2-Phospho-D-glycerate <=> Phosphoenolpyruvate + H2O (R00658, EC 4.2.1.11). Catalysed by enolase 1/2/3: NIES806_08560.
10. Phosphoenolpyruvate => Pyruvate. ATP + Pyruvate <=> ADP + Phosphoenolpyruvate (R00200, EC 2.7.1.40). Catalysed by pyruvate kinase: NIES806_11030, NIES806_16720, pykF4 (NIES806_19200).

## Pentose phosphate pathway (Pentose phosphate cycle) (module M00004, complete in this genome)
1. beta-D-Glucose 6-phosphate => D-Glucono-1,5-lactone 6-phosphate. beta-D-Glucose 6-phosphate + NADP+ <=> D-Glucono-1,5-lactone 6-phosphate + NADPH + H+ (R02736, EC 1.1.1.363, 1.1.1.49). Catalysed by glucose-6-phosphate 1-dehydrogenase: NIES806_42900. Alternatively: beta-D-Glucose 6-phosphate + NAD+ <=> D-Glucono-1,5-lactone 6-phosphate + NADH + H+ (R10907, EC 1.1.1.363). Catalysed by glucose-6-phosphate 1-dehydrogenase: NIES806_42900.
2. D-Glucono-1,5-lactone 6-phosphate => 6-Phospho-D-gluconate. D-Glucono-1,5-lactone 6-phosphate + H2O <=> 6-Phospho-D-gluconate (R02035, EC 3.1.1.31). Catalysed by 6-phosphogluconolactonase: NIES806_06740.
3. 6-Phospho-D-gluconate => D-Ribulose 5-phosphate. 6-Phospho-D-gluconate + NADP+ <=> D-Ribulose 5-phosphate + CO2 + NADPH + H+ (R01528, EC 1.1.1.44). Catalysed by 6-phosphogluconate dehydrogenase: NIES806_30220. Alternatively: 6-Phospho-D-gluconate + NAD+ <=> D-Ribulose 5-phosphate + CO2 + NADH + H+ (R10221, EC 1.1.1.343). Catalysed by 6-phosphogluconate dehydrogenase: NIES806_30220.
4. D-Ribulose 5-phosphate <=> D-Xylulose 5-phosphate. Reaction R01529 (NIES806_44530), as in step 13 of module M00165.
5. From the product of step 3: D-Ribulose 5-phosphate <=> D-Ribose 5-phosphate. Reaction R01056 (NIES806_35120), as in step 12 of module M00165.
6. D-Ribose 5-phosphate + D-Xylulose 5-phosphate <=> Sedoheptulose 7-phosphate + D-Glyceraldehyde 3-phosphate. Reaction R01641 (NIES806_24550, NIES806_24560, NIES806_29310), as in step 11 of module M00165.
7. Sedoheptulose 7-phosphate + D-Glyceraldehyde 3-phosphate <=> D-Erythrose 4-phosphate + D-Fructose 6-phosphate. Reaction R08575 (NIES806_11040, NIES806_13700), as in step 9 of module M00165.
8. D-Erythrose 4-phosphate + D-Xylulose 5-phosphate <=> D-Fructose 6-phosphate + D-Glyceraldehyde 3-phosphate. Reaction R01067 (NIES806_24550, NIES806_24560, NIES806_29310), as in step 7 of module M00165.
9. D-Fructose 6-phosphate <=> alpha-D-Glucose 6-phosphate. Reaction R13199 (NIES806_10420), as in step 2 of module M00001.
10. alpha-D-Glucose 6-phosphate <=> beta-D-Glucose 6-phosphate (R02739, EC 5.3.1.9). Catalysed by glucose-6-phosphate isomerase: NIES806_10420.

## Glycine cleavage system (module M00621, complete in this genome)
1. Glycine + Lipoylprotein <=> [Protein]-S8-aminomethyldihydrolipoyllysine + CO2 (R03425, EC 1.4.4.2). Catalysed by glycine cleavage system P protein (glycine dehydrogenase): NIES806_18180.
2. [Protein]-S8-aminomethyldihydrolipoyllysine + Tetrahydrofolate <=> Dihydrolipoylprotein + 5,10-Methylenetetrahydrofolate + Ammonia (R04125, EC 2.1.2.10). Catalysed by glycine cleavage system T protein (aminomethyltransferase): NIES806_42400.
3. Dihydrolipoylprotein => Lipoylprotein. Dihydrolipoylprotein + NAD+ <=> Lipoylprotein + NADH + H+ (R03815, EC 1.8.1.4). Catalysed by dihydrolipoyl dehydrogenase: NIES806_20780.
4. From the substrate of step 2: Glycine + Tetrahydrofolate => Ammonia + 5,10-Methylenetetrahydrofolate. Glycine + Tetrahydrofolate + NAD+ <=> 5,10-Methylenetetrahydrofolate + Ammonia + CO2 + NADH + H+ (R01221, EC 1.4.1.27). Catalysed by glycine cleavage system P protein (glycine dehydrogenase): NIES806_18180; dihydrolipoyl dehydrogenase: NIES806_20780; glycine cleavage system T protein (aminomethyltransferase): NIES806_42400.

## Citrate cycle, first carbon oxidation, oxaloacetate => 2-oxoglutarate (module M00010, complete in this genome)
1. Oxaloacetate + Acetyl-CoA <=> Citrate. Citrate + CoA <=> Acetyl-CoA + H2O + Oxaloacetate (R00351, EC 2.3.3.5). Catalysed by 2-methylcitrate synthase: NIES806_42220.
2. Citrate => Isocitrate. Citrate <=> cis-Aconitate + H2O (R01325, EC 4.2.1.3). Catalysed by aconitate hydratase 2 / 2-methylisocitrate dehydratase: NIES806_06660. Then: Isocitrate <=> cis-Aconitate + H2O (R01900, EC 4.2.1.3). Catalysed by aconitate hydratase 2 / 2-methylisocitrate dehydratase: NIES806_06660. Alternatively: Citrate <=> Isocitrate (R01324, EC 4.2.1.3). Catalysed by aconitate hydratase 2 / 2-methylisocitrate dehydratase: NIES806_06660.
3. Isocitrate => 2-Oxoglutarate. Isocitrate + NADP+ <=> Oxalosuccinate + NADPH + H+ (R01899, EC 1.1.1.42). Catalysed by isocitrate dehydrogenase: icd (NIES806_46780). Then: Oxalosuccinate <=> 2-Oxoglutarate + CO2 (R00268, EC 1.1.1.42). Catalysed by isocitrate dehydrogenase: icd. Alternatively: Isocitrate + NADP+ <=> 2-Oxoglutarate + CO2 + NADPH + H+ (R00267, EC 1.1.1.42). Catalysed by isocitrate dehydrogenase: icd.

## Pyruvate oxidation, pyruvate => acetyl-CoA (module M00307, complete in this genome)
1. Pyruvate + Thiamin diphosphate => 2-(alpha-Hydroxyethyl)thiamine diphosphate. Pyruvate + Thiamin diphosphate <=> 2-(alpha-Hydroxyethyl)thiamine diphosphate + CO2 (R00014, EC 1.2.4.1). Catalysed by pyruvate dehydrogenase E1 component subunit alpha: NIES806_30540; pyruvate dehydrogenase E1 component subunit beta: NIES806_37470.
2. 2-(alpha-Hydroxyethyl)thiamine diphosphate + Enzyme N6-(lipoyl)lysine <=> [Dihydrolipoyllysine-residue acetyltransferase] S-acetyldihydrolipoyllysine + Thiamin diphosphate (R03270, EC 1.2.4.1). Catalysed by pyruvate dehydrogenase E1 component subunit alpha: NIES806_30540; pyruvate dehydrogenase E1 component subunit beta: NIES806_37470.
3. [Dihydrolipoyllysine-residue acetyltransferase] S-acetyldihydrolipoyllysine => Acetyl-CoA + Enzyme N6-(dihydrolipoyl)lysine. Acetyl-CoA + Enzyme N6-(dihydrolipoyl)lysine <=> CoA + [Dihydrolipoyllysine-residue acetyltransferase] S-acetyldihydrolipoyllysine (R02569, EC 2.3.1.12). Catalysed by pyruvate dehydrogenase E2 component (dihydrolipoyllysine-residue acetyltransferase): NIES806_13980.
  Alternative to steps 1-3: Pyruvate => Acetyl-CoA. Pyruvate + CoA + NAD+ <=> Acetyl-CoA + CO2 + NADH + H+ (R00209, EC 1.2.1.104). Catalysed by pyruvate dehydrogenase E1 component subunit alpha: NIES806_30540; pyruvate dehydrogenase E1 component subunit beta: NIES806_37470; dihydrolipoyl dehydrogenase: NIES806_20780; pyruvate dehydrogenase E2 component (dihydrolipoyllysine-residue acetyltransferase): NIES806_13980. Alternatively: 2 Reduced ferredoxin + Acetyl-CoA + CO2 + 2 H+ <=> 2 Oxidized ferredoxin + Pyruvate + CoA (R01196, EC 1.2.7.1). Catalysed by pyruvate-ferredoxin/flavodoxin oxidoreductase: NIES806_24840, NIES806_38560. Alternatively: Pyruvate + CoA + Oxidized flavodoxin <=> Acetyl-CoA + CO2 + Reduced flavodoxin (R10866, EC 1.2.8.1). Catalysed by pyruvate-ferredoxin/flavodoxin oxidoreductase: NIES806_24840, NIES806_38560.
4. Enzyme N6-(dihydrolipoyl)lysine => Enzyme N6-(lipoyl)lysine. Enzyme N6-(dihydrolipoyl)lysine + NAD+ <=> Enzyme N6-(lipoyl)lysine + NADH + H+ (R07618, EC 1.8.1.4). Catalysed by dihydrolipoyl dehydrogenase: NIES806_20780.

## Cysteine biosynthesis, serine => cysteine (module M00021, complete in this genome)
1. L-Serine => O-Acetyl-L-serine. L-Serine + Acetyl-CoA <=> O-Acetyl-L-serine + CoA (R00586, EC 2.3.1.30). Catalysed by serine O-acetyltransferase: NIES806_06830, NIES806_12840.
2. O-Acetyl-L-serine + Hydrogen sulfide => L-Cysteine. O-Acetyl-L-serine + Hydrogen sulfide <=> L-Cysteine + Acetate (R00897, EC 2.5.1.47). Catalysed by cysteine synthase: NIES806_06490, NIES806_11900, NIES806_22110.

## Photorespiration (module M00532, partly present)
1. D-Ribulose 1,5-bisphosphate => 2-Phosphoglycolate + 3-Phospho-D-glycerate. D-Ribulose 1,5-bisphosphate + Oxygen <=> 3-Phospho-D-glycerate + 2-Phosphoglycolate (R03140, EC 4.1.1.39). Catalysed by ribulose-bisphosphate carboxylase large chain: NIES806_02580; ribulose-bisphosphate carboxylase small chain: NIES806_02560.
2. 2-Phosphoglycolate => Glycolate. Reaction R01334.
3. Glycolate + Oxygen => Glyoxylate + Hydrogen peroxide. Reaction R00475.
4. Hydrogen peroxide => Oxygen. Reaction R00009.
5. From the product of step 3: Glyoxylate + L-Glutamate => 2-Oxoglutarate + Glycine. Glycine + 2-Oxoglutarate <=> Glyoxylate + L-Glutamate (R00372, EC 2.6.1.44). Catalysed by alanine-glyoxylate transaminase / serine-glyoxylate transaminase / serine-pyruvate transaminase: NIES806_17930.
  Alternative to step 5: Glyoxylate => Glycine. L-Alanine + Glyoxylate <=> Pyruvate + Glycine (R00369, EC 2.6.1.44). Catalysed by alanine-glyoxylate transaminase / serine-glyoxylate transaminase / serine-pyruvate transaminase: NIES806_17930.
6. Glycine => L-Serine. 5,10-Methylenetetrahydrofolate + Glycine + H2O <=> Tetrahydrofolate + L-Serine (R00945, EC 2.1.2.1). Catalysed by glycine hydroxymethyltransferase: NIES806_45400.
7. L-Serine + Glyoxylate <=> Hydroxypyruvate + Glycine (R00588, EC 2.6.1.45). Catalysed by alanine-glyoxylate transaminase / serine-glyoxylate transaminase / serine-pyruvate transaminase: NIES806_17930.
8. Hydroxypyruvate => D-Glycerate. Reaction R01388 or R01392.
9. D-Glycerate => 3-Phospho-D-glycerate. ATP + D-Glycerate <=> ADP + 3-Phospho-D-glycerate (R01514, EC 2.7.1.31). Catalysed by D-glycerate 3-kinase: NIES806_46600.
10. From the product of step 7: Glycine => Ammonia. Reaction R01221 (NIES806_18180, NIES806_20780, NIES806_42400), as in step 4 of module M00621.

## Further reactions
  Acetyl-CoA => Malonyl-CoA. ATP + Acetyl-CoA + HCO3- <=> ADP + Orthophosphate + Malonyl-CoA (R00742, EC 6.4.1.2). Catalysed by acetyl-CoA carboxylase, biotin carboxylase subunit: accC (NIES806_37630); acetyl-CoA carboxylase carboxyl transferase subunit alpha: NIES806_40190; acetyl-CoA carboxylase carboxyl transferase subunit beta: NIES806_35980; acetyl-CoA carboxylase biotin carboxyl carrier protein: NIES806_13220.
  Succinate <=> Fumarate. Quinone + Succinate <=> Hydroquinone + Fumarate (R02164, EC 1.3.5.1). Catalysed by succinate dehydrogenase flavoprotein subunit: NIES806_22600; succinate dehydrogenase iron-sulfur subunit: NIES806_36080.
  Pyruvate => Phosphoenolpyruvate. ATP + Pyruvate + H2O <=> AMP + Phosphoenolpyruvate + Orthophosphate (R00199, EC 2.7.9.2). Catalysed by pyruvate, water dikinase: NIES806_18930, NIES806_19190, NIES806_24200.
  Phosphoenolpyruvate => Oxaloacetate. Orthophosphate + Oxaloacetate <=> H2O + Phosphoenolpyruvate + CO2 (R00345, EC 4.1.1.31). Catalysed by phosphoenolpyruvate carboxylase: NIES806_23470.
  Succinate <=> Succinyl-CoA. ATP + Succinate + CoA <=> ADP + Orthophosphate + Succinyl-CoA (R00405, EC 6.2.1.5). Catalysed by succinyl-CoA synthetase alpha subunit: NIES806_34770; succinyl-CoA synthetase beta subunit: NIES806_34780.
  (S)-Malate <=> Pyruvate. (S)-Malate + NAD+ <=> Pyruvate + CO2 + NADH + H+ (R00214, EC 1.1.1.38). Catalysed by malate dehydrogenase (oxaloacetate-decarboxylating): NIES806_00120.
  Acetate <=> Acetyl phosphate. ATP + Acetate <=> ADP + Acetyl phosphate (R00315, EC 2.7.2.1). Catalysed by acetate kinase: NIES806_15950.
  Acetate => Acetyl-CoA. ATP + Acetate + CoA <=> AMP + Diphosphate + Acetyl-CoA (R00235, EC 6.2.1.1). Catalysed by acetyl-CoA synthetase: NIES806_06570.
  10-Formyltetrahydrofolate => 5,10-Methenyltetrahydrofolate. 5,10-Methenyltetrahydrofolate + H2O <=> 10-Formyltetrahydrofolate + H+ (R01655, EC 3.5.4.9). Catalysed by methylenetetrahydrofolate dehydrogenase (NADP+) / methenyltetrahydrofolate cyclohydrolase: NIES806_45510.
  5,10-Methenyltetrahydrofolate => 5,10-Methylenetetrahydrofolate. 5,10-Methylenetetrahydrofolate + NADP+ <=> 5,10-Methenyltetrahydrofolate + NADPH (R01220, EC 1.5.1.5). Catalysed by methylenetetrahydrofolate dehydrogenase (NADP+) / methenyltetrahydrofolate cyclohydrolase: NIES806_45510.
  5,10-Methylenetetrahydrofolate => 5-Methyltetrahydrofolate. 5-Methyltetrahydrofolate + NAD+ <=> 5,10-Methylenetetrahydrofolate + NADH + H+ (R07168, EC 1.5.1.54). Catalysed by methylenetetrahydrofolate reductase (NADH): NIES806_41580.
  2-Dehydro-3-deoxy-6-phospho-D-gluconate <=> D-Glyceraldehyde 3-phosphate + Pyruvate (R05605, EC 4.1.2.14). Catalysed by 2-dehydro-3-deoxyphosphogluconate aldolase / (4S)-4-hydroxy-2-oxoglutarate aldolase: NIES806_25180.
  3-Phospho-D-glycerate => 3-Phosphonooxypyruvate. 3-Phospho-D-glycerate + NAD+ <=> 3-Phosphonooxypyruvate + NADH + H+ (R01513, EC 1.1.1.95). Catalysed by D-3-phosphoglycerate dehydrogenase / 2-oxoglutarate reductase: NIES806_19650.
  D-Ribose 5-phosphate <=> 5-Phospho-alpha-D-ribose 1-diphosphate. ATP + D-Ribose 5-phosphate <=> AMP + 5-Phospho-alpha-D-ribose 1-diphosphate (R01049, EC 2.7.6.1). Catalysed by ribose-phosphate pyrophosphokinase: NIES806_12590, NIES806_22460.
  2-Oxoglutarate <=> L-Glutamate. L-Glutamate + NADP+ + H2O <=> 2-Oxoglutarate + Ammonia + NADPH + H+ (R00248, EC 1.4.1.3). Catalysed by glutamate dehydrogenase (NAD(P)+): NIES806_22550.
  (Z)-But-2-ene-1,2,3-tricarboxylate <=> (2S,3R)-3-Hydroxybutane-1,2,3-tricarboxylate. (2S,3R)-3-Hydroxybutane-1,2,3-tricarboxylate <=> (Z)-But-2-ene-1,2,3-tricarboxylate + H2O (R04425, EC 4.2.1.99). Catalysed by aconitate hydratase 2 / 2-methylisocitrate dehydratase: NIES806_06660.
  2-Oxoglutarate => Succinyl-CoA. 2-Oxoglutarate + CoA + NAD+ <=> Succinyl-CoA + CO2 + NADH + H+ (R08549, EC 1.2.1.105). Catalysed by dihydrolipoyl dehydrogenase: NIES806_20780.
  alpha-D-Glucose 6-phosphate <=> beta-D-Fructose 6-phosphate (R02740, EC 5.3.1.9). Catalysed by glucose-6-phosphate isomerase: NIES806_10420.
  L-Serine => Ammonia + Pyruvate. L-Serine <=> Pyruvate + Ammonia (R00220, EC 4.3.1.19). Catalysed by threonine dehydratase: NIES806_34730.
  D-Gluconic acid => 6-Phospho-D-gluconate. ATP + D-Gluconic acid <=> ADP + 6-Phospho-D-gluconate (R01737, EC 2.7.1.12). Catalysed by gluconokinase: NIES806_19770.

## Modules complete in this genome
  Cysteine biosynthesis, serine => cysteine (M00021)
  Citrate cycle, first carbon oxidation, oxaloacetate => 2-oxoglutarate (M00010)
  Glycolysis, core module involving three-carbon compounds (M00002)
  Pentose phosphate pathway (Pentose phosphate cycle) (M00004)
  PRPP biosynthesis, ribose-5P => PRPP (M00005)
  Pentose phosphate pathway, oxidative phase, glucose-6P => ribulose-5P (M00006)
  Glycolysis (Embden-Meyerhof pathway), glucose => pyruvate (M00001)
  Pentose phosphate pathway, non-oxidative phase, fructose-6P => ribose-5P (M00007)
  Glycine cleavage system (M00621)
  Pyruvate oxidation, pyruvate => acetyl-CoA (M00307)
  Reductive pentose phosphate cycle (Calvin cycle) (M00165)
